A KEGG organism pathway
Organism: Brucella melitensis NI (Prokaryotes > Bacteria > Alphaproteobacteria > Brucella) (part 1 of 2)
Derived from the reference map by orthology, which does not show that the pathway is active here.

Reaction sequence 1 (genes listed for only part of it):
(1) GTP => Formamidopyrimidine nucleoside triphosphate. GTP + H2O <=> Formamidopyrimidine nucleoside triphosphate (R00428, EC 3.5.4.16). Catalysed by GTP cyclohydrolase IA: BMNI_I1048.
(2) Formamidopyrimidine nucleoside triphosphate => 2,5-Diaminopyrimidine nucleoside triphosphate. Formamidopyrimidine nucleoside triphosphate + H2O <=> 2,5-Diaminopyrimidine nucleoside triphosphate + Formate (R05046, EC 3.5.4.16). Catalysed by GTP cyclohydrolase IA: BMNI_I1048.
(3) 2,5-Diaminopyrimidine nucleoside triphosphate <=> 2,5-Diamino-6-(5'-triphosphoryl-3',4'-trihydroxy-2'-oxopentyl)-amino-4-oxopyrimidine (R05048, EC 3.5.4.16). Catalysed by GTP cyclohydrolase IA: BMNI_I1048.
(4) 2,5-Diamino-6-(5'-triphosphoryl-3',4'-trihydroxy-2'-oxopentyl)-amino-4-oxopyrimidine => 7,8-Dihydroneopterin 3'-triphosphate. 7,8-Dihydroneopterin 3'-triphosphate + H2O <=> 2,5-Diamino-6-(5'-triphosphoryl-3',4'-trihydroxy-2'-oxopentyl)-amino-4-oxopyrimidine (R04639, EC 3.5.4.16). Catalysed by GTP cyclohydrolase IA: BMNI_I1048.
(5) 7,8-Dihydroneopterin 3'-triphosphate => Dihydroneopterin phosphate. Reaction R04638. No gene is listed for this step.
(6) Dihydroneopterin phosphate => 7,8-Dihydroneopterin. Reaction R04621. No gene is listed for this step.
  Alternative to steps 5-6: 7,8-Dihydroneopterin 3'-triphosphate => 7,8-Dihydroneopterin. 7,8-Dihydroneopterin 3'-triphosphate + 3 H2O <=> 7,8-Dihydroneopterin + 3 Orthophosphate (R04620, EC 3.1.3.1). Catalysed by alkaline phosphatase: BMNI_I1168.
(7) 7,8-Dihydroneopterin => 6-(Hydroxymethyl)-7,8-dihydropterin. 7,8-Dihydroneopterin <=> Glycolaldehyde + 6-(Hydroxymethyl)-7,8-dihydropterin (R03504, EC 4.1.2.25). Catalysed by 7,8-dihydroneopterin aldolase/epimerase/oxygenase: BMNI_I1005.
(8) 6-(Hydroxymethyl)-7,8-dihydropterin => 6-Hydroxymethyl-7,8-dihydropterin diphosphate. ATP + 6-(Hydroxymethyl)-7,8-dihydropterin <=> AMP + 6-Hydroxymethyl-7,8-dihydropterin diphosphate (R03503, EC 2.7.6.3). Catalysed by 2-amino-4-hydroxy-6-hydroxymethyldihydropteridine diphosphokinase: BMNI_I1006.
(9) From the product of step 7: 6-(Hydroxymethyl)-7,8-dihydropterin => Dihydropteroate. 6-(Hydroxymethyl)-7,8-dihydropterin + 4-Aminobenzoate <=> Dihydropteroate + H2O (R03066, EC 2.5.1.15). Catalysed by dihydropteroate synthase: BMNI_I1004.
(10) From the product of step 8: 6-Hydroxymethyl-7,8-dihydropterin diphosphate => Dihydropteroate. 6-Hydroxymethyl-7,8-dihydropterin diphosphate + 4-Aminobenzoate <=> Diphosphate + Dihydropteroate (R03067, EC 2.5.1.15). Catalysed by dihydropteroate synthase: BMNI_I1004.
(11) Dihydropteroate => Dihydrofolate. ATP + Dihydropteroate + L-Glutamate <=> ADP + Orthophosphate + Dihydrofolate (R02237, EC 6.3.2.12, 6.3.2.17). Catalysed by dihydrofolate synthase / folylpolyglutamate synthase: BMNI_I2004.
(12) Dihydrofolate <=> Tetrahydrofolate. Tetrahydrofolate + NAD+ <=> Dihydrofolate + NADH + H+ (R00936, EC 1.5.1.3). Catalysed by dihydrofolate reductase: BMNI_I1353. Alternatively: Tetrahydrofolate + NADP+ <=> Dihydrofolate + NADPH + H+ (R00939, EC 1.5.1.3). Catalysed by dihydrofolate reductase: BMNI_I1353.

Reaction sequence 2:
(1) UMP <=> UDP. ATP + UMP <=> ADP + UDP (R00158, EC 2.7.4.22). Catalysed by uridylate kinase: BMNI_I1129.
(2) UDP <=> UTP. ATP + UDP <=> ADP + UTP (R00156, EC 2.7.4.6). Catalysed by nucleoside-diphosphate kinase: BMNI_I0690.
(3) UTP => CTP. ATP + UTP + Ammonia <=> ADP + Orthophosphate + CTP (R00571, EC 6.3.4.2). Catalysed by CTP synthase: BMNI_I1105. Alternatively: ATP + UTP + L-Glutamine + H2O <=> ADP + Orthophosphate + CTP + L-Glutamate (R00573, EC 6.3.4.2). Catalysed by CTP synthase: BMNI_I1105.
(4) CTP <=> CDP. ATP + CDP <=> ADP + CTP (R00570, EC 2.7.4.6). Catalysed by nucleoside-diphosphate kinase: BMNI_I0690.

Reaction sequence 3:
(1) Pantothenate => D-4'-Phosphopantothenate. ATP + Pantothenate <=> ADP + D-4'-Phosphopantothenate (R03018, EC 2.7.1.33). Catalysed by type I pantothenate kinase: BMNI_I1989.
(2) D-4'-Phosphopantothenate => (R)-4'-Phosphopantothenoyl-L-cysteine. CTP + D-4'-Phosphopantothenate + L-Cysteine <=> CMP + Diphosphate + (R)-4'-Phosphopantothenoyl-L-cysteine (R04231, EC 6.3.2.5). Catalysed by phosphopantothenoylcysteine decarboxylase / phosphopantothenate---cysteine ligase: BMNI_II1007.
(3) (R)-4'-Phosphopantothenoyl-L-cysteine => Pantetheine 4'-phosphate. (R)-4'-Phosphopantothenoyl-L-cysteine <=> Pantetheine 4'-phosphate + CO2 (R03269, EC 4.1.1.36). Catalysed by phosphopantothenoylcysteine decarboxylase / phosphopantothenate---cysteine ligase: BMNI_II1007.
(4) Pantetheine 4'-phosphate => Dephospho-CoA. ATP + Pantetheine 4'-phosphate <=> Diphosphate + Dephospho-CoA (R03035, EC 2.7.7.3). Catalysed by pantetheine-phosphate adenylyltransferase: BMNI_I1069.
(5) Dephospho-CoA => CoA. ATP + Dephospho-CoA <=> ADP + CoA (R00130, EC 2.7.1.24). Catalysed by dephospho-CoA kinase: BMNI_I1971.

Reaction sequence 4:
(1) Pimeloyl-[acyl-carrier protein] => 8-Amino-7-oxononanoate. Pimeloyl-[acyl-carrier protein] + L-Alanine <=> 8-Amino-7-oxononanoate + Acyl-carrier protein + CO2 (R10124, EC 2.3.1.47). Catalysed by 8-amino-7-oxononanoate synthase: BMNI_II0460.
(2) New starting compound: Pimeloyl-CoA => 8-Amino-7-oxononanoate. Pimeloyl-CoA + L-Alanine <=> 8-Amino-7-oxononanoate + CoA + CO2 (R03210, EC 2.3.1.47). Catalysed by 8-amino-7-oxononanoate synthase: BMNI_II0460.
(3) 8-Amino-7-oxononanoate => 7,8-Diaminononanoate. S-Adenosyl-L-methionine + 8-Amino-7-oxononanoate <=> S-Adenosyl-4-methylthio-2-oxobutanoate + 7,8-Diaminononanoate (R03231, EC 2.6.1.62). Catalysed by adenosylmethionine---8-amino-7-oxononanoate aminotransferase: BMNI_II0458.
(4) 7,8-Diaminononanoate => Dethiobiotin. ATP + 7,8-Diaminononanoate + CO2 <=> ADP + Orthophosphate + Dethiobiotin (R03182, EC 6.3.3.3). Catalysed by dethiobiotin synthetase: BMNI_II0459.
(5) Dethiobiotin => Biotin. Dethiobiotin + Sulfur donor + 2 S-Adenosyl-L-methionine + 2 e- + 2 H+ <=> Biotin + 2 L-Methionine + 2 5'-Deoxyadenosine (R01078, EC 2.8.1.6). Catalysed by biotin synthase: BMNI_II0461.

Reaction sequence 5:
(1) GTP => (8S)-3',8-Cyclo-7,8-dihydroguanosine 5'-triphosphate. GTP + S-Adenosyl-L-methionine + Reduced acceptor <=> (8S)-3',8-Cyclo-7,8-dihydroguanosine 5'-triphosphate + 5'-Deoxyadenosine + L-Methionine + Acceptor (R09394, EC 4.1.99.22). Catalysed by GTP 3',8-cyclase: BMNI_I0939.
(2) (8S)-3',8-Cyclo-7,8-dihydroguanosine 5'-triphosphate => Precursor Z. (8S)-3',8-Cyclo-7,8-dihydroguanosine 5'-triphosphate + H2O <=> Precursor Z + Diphosphate (R11372, EC 4.6.1.17). Catalysed by cyclic pyranopterin monophosphate synthase: BMNI_I1112.
(3) Precursor Z => Molybdopterin. Precursor Z + 2 Thiocarboxy-[sulfur-carrier protein] <=> Molybdopterin + 2 Sulfur-carrier protein (R09395, EC 2.8.1.12). Catalysed by molybdopterin synthase catalytic subunit: BMNI_I0692.
(4) Molybdopterin => Adenylated molybdopterin. ATP + Molybdopterin <=> Diphosphate + Adenylated molybdopterin (R09726, EC 2.7.7.75). Catalysed by molybdopterin adenylyltransferase: BMNI_II0463.
(5) Adenylated molybdopterin => Molybdoenzyme molybdenum cofactor. Adenylated molybdopterin + Molybdate <=> Molybdoenzyme molybdenum cofactor + AMP + H2O (R09735, EC 2.10.1.1). Catalysed by molybdopterin molybdotransferase: BMNI_I1113.

Reaction sequence 6:
(1) IMP => N6-(1,2-Dicarboxyethyl)-AMP. GTP + IMP + L-Aspartate <=> GDP + Orthophosphate + N6-(1,2-Dicarboxyethyl)-AMP (R01135, EC 6.3.4.4). Catalysed by adenylosuccinate synthase: BMNI_I1619.
(2) N6-(1,2-Dicarboxyethyl)-AMP => AMP. N6-(1,2-Dicarboxyethyl)-AMP <=> Fumarate + AMP (R01083, EC 4.3.2.2). Catalysed by adenylosuccinate lyase: BMNI_I0835.
(3) AMP => ADP. ATP + AMP <=> 2 ADP (R00127, EC 2.7.4.3). Catalysed by adenylate kinase: BMNI_I0720, BMNI_I1180.
(4) ADP => ATP. ATP + NDP <=> ADP + Nucleoside triphosphate (R00331, EC 2.7.4.6). Catalysed by nucleoside-diphosphate kinase: BMNI_I0690.

Reaction sequence 7:
(1) Octanoyl-[acp] => [Lipoyl-carrier protein E2]-N6-octanoyl-L-lysine. Octanoyl-[acp] + Lipoyl-carrier protein E2 <=> [Lipoyl-carrier protein E2]-N6-octanoyl-L-lysine + Acyl-carrier protein (R12427, EC 2.3.1.181). Catalysed by lipoyl(octanoyl) transferase: BMNI_II0555.
(2) [Lipoyl-carrier protein E2]-N6-octanoyl-L-lysine => Enzyme N6-(dihydrolipoyl)lysine. [Lipoyl-carrier protein E2]-N6-octanoyl-L-lysine + [Fe-S] cluster scaffold protein carrying a [4Fe-4S]2+ cluster + 2 S-Adenosyl-L-methionine + 2 Reduced [2Fe-2S] ferredoxin + 8 H+ <=> Enzyme N6-(dihydrolipoyl)lysine + [Fe-S] cluster scaffold protein + 2 Hydrogen sulfide + 4 Fe2+ + 2 L-Methionine + 2 5'-Deoxyadenosine + 2 Oxidized [2Fe-2S] ferredoxin (R12423, EC 2.8.1.8). Catalysed by lipoyl synthase: BMNI_I1095.
(3) From the substrate of step 1: Octanoyl-[acp] => [Glycine cleavage system H]-N6-octanoyl-L-lysine. Octanoyl-[acp] + Glycine cleavage system H <=> [Glycine cleavage system H]-N6-octanoyl-L-lysine + Acyl-carrier protein (R12428, EC 2.3.1.181). Catalysed by lipoyl(octanoyl) transferase: BMNI_II0555.
(4) [Glycine cleavage system H]-N6-octanoyl-L-lysine => Dihydrolipoylprotein. [Glycine cleavage system H]-N6-octanoyl-L-lysine + [Fe-S] cluster scaffold protein carrying a [4Fe-4S]2+ cluster + 2 S-Adenosyl-L-methionine + 2 Reduced [2Fe-2S] ferredoxin + 8 H+ <=> Dihydrolipoylprotein + [Fe-S] cluster scaffold protein + 2 Hydrogen sulfide + 4 Fe2+ + 2 L-Methionine + 2 5'-Deoxyadenosine + 2 Oxidized [2Fe-2S] ferredoxin (R12424, EC 2.8.1.8). Catalysed by lipoyl synthase: BMNI_I1095.

Reaction sequence 8:
(1) L-Glutamate => gamma-L-Glutamyl-L-cysteine. ATP + L-Glutamate + L-Cysteine <=> ADP + Orthophosphate + gamma-L-Glutamyl-L-cysteine (R00894, EC 6.3.2.2). Catalysed by glutamate---cysteine ligase: BMNI_II0706.
(2) gamma-L-Glutamyl-L-cysteine => Glutathione. ATP + gamma-L-Glutamyl-L-cysteine + Glycine <=> ADP + Orthophosphate + Glutathione (R00497, EC 6.3.2.3). Catalysed by glutathione synthase: BMNI_I2032.

Reaction sequence 9 (genes listed for only part of it):
(1) Uroporphyrinogen III => Precorrin 2. 2 S-Adenosyl-L-methionine + Uroporphyrinogen III <=> 2 S-Adenosyl-L-homocysteine + Precorrin 2 (R03194, EC 2.1.1.107). Catalysed by uroporphyrin-III C-methyltransferase / precorrin-2 dehydrogenase / sirohydrochlorin ferrochelatase: BMNI_I0178; uroporphyrin-III C-methyltransferase: BMNI_I1260.
(2) Precorrin 2 => Sirohydrochlorin. Precorrin 2 + NAD+ <=> Sirohydrochlorin + NADH + H+ (R03947, EC 1.3.1.76). Catalysed by uroporphyrin-III C-methyltransferase / precorrin-2 dehydrogenase / sirohydrochlorin ferrochelatase: BMNI_I0178.
(3) Sirohydrochlorin => Cobalt-sirohydrochlorin. Reaction R05807. No gene is listed for this step.
(4) Cobalt-sirohydrochlorin => Cobalt-factor III. Cobalt-sirohydrochlorin + S-Adenosyl-L-methionine <=> Cobalt-factor III + S-Adenosyl-L-homocysteine (R05808, EC 2.1.1.151). Catalysed by precorrin-2/cobalt-factor-2 C20-methyltransferase: BMNI_I1249.
(5) Cobalt-factor III => Cobalt-precorrin 4. S-Adenosyl-L-methionine + Cobalt-factor III + Reduced acceptor <=> S-Adenosyl-L-homocysteine + Cobalt-precorrin 4 + Acceptor (R11580, EC 2.1.1.272). Catalysed by precorrin-3B C17-methyltransferase / cobalt-factor III methyltransferase: BMNI_I1264; cobalt-precorrin 5A hydrolase / cobalt-factor III methyltransferase / precorrin-3B C17-methyltransferase: BMNI_I1250.
(6) Cobalt-precorrin 4 => Cobalt-precorrin 5A. Cobalt-precorrin 4 + S-Adenosyl-L-methionine <=> Cobalt-precorrin 5A + S-Adenosyl-L-homocysteine (R05810, EC 2.1.1.271). Catalysed by precorrin-4/cobalt-precorrin-4 C11-methyltransferase: BMNI_I1263.
(7) Cobalt-precorrin 5A => Cobalt-precorrin 5B. Cobalt-precorrin 5A + H2O <=> Cobalt-precorrin 5B + Acetaldehyde (R07772, EC 3.7.1.12). Catalysed by cobalt-precorrin 5A hydrolase / cobalt-factor III methyltransferase / precorrin-3B C17-methyltransferase: BMNI_I1250.
(8) Cobalt-precorrin 5B => Cobalt-precorrin 6. Cobalt-precorrin 5B + S-Adenosyl-L-methionine <=> Cobalt-precorrin 6 + S-Adenosyl-L-homocysteine (R07773, EC 2.1.1.195). Catalysed by cobalt-precorrin-5B (C1)-methyltransferase: BMNI_I1261.
(9) Cobalt-precorrin 6 => Cobalt-dihydro-precorrin 6. Cobalt-precorrin 6 + NADH + H+ <=> Cobalt-dihydro-precorrin 6 + NAD+ (R05812, EC 1.3.1.106). Catalysed by precorrin-6A/cobalt-precorrin-6A reductase: BMNI_I1262.
(10) Cobalt-dihydro-precorrin 6 => Cobalt-precorrin 7. Cobalt-dihydro-precorrin 6 + S-Adenosyl-L-methionine <=> Cobalt-precorrin 7 + S-Adenosyl-L-homocysteine + CO2 (R07774, EC 2.1.1.196). Catalysed by precorrin-6B C5,15-methyltransferase / cobalt-precorrin-6B C5,C15-methyltransferase: BMNI_I1246.
(11) Cobalt-precorrin 7 => Cobalt-precorrin 8. Cobalt-precorrin 7 + S-Adenosyl-L-methionine <=> Cobalt-precorrin 8 + S-Adenosyl-L-homocysteine (R07775, EC 2.1.1.289). Catalysed by precorrin-6B C5,15-methyltransferase / cobalt-precorrin-6B C5,C15-methyltransferase: BMNI_I1246.
(12) Cobalt-precorrin 8 <=> Cobyrinate (R05814, EC 5.4.99.60). Catalysed by precorrin-8X/cobalt-precorrin-8 methylmutase: BMNI_I1248.
(13) Cobyrinate => Cob(II)yrinate a,c diamide. Cobyrinate + 2 L-Glutamine + 2 ATP + 2 H2O <=> Cob(II)yrinate a,c diamide + 2 L-Glutamate + 2 ADP + 2 Orthophosphate (R05815, EC 6.3.5.11). Catalysed by cobyrinic acid a,c-diamide synthase: BMNI_I1259.

Reaction sequence 10 (genes listed for only part of it):
(1) L-Glutamate => L-Glutamyl-tRNA(Glu). tRNA(Glu) + L-Glutamate + ATP <=> L-Glutamyl-tRNA(Glu) + Diphosphate + AMP (R05578, EC 6.1.1.17). Catalysed by glutamyl-tRNA synthetase: BMNI_I0992, BMNI_I1117.
(2) L-Glutamyl-tRNA(Glu) => (S)-4-Amino-5-oxopentanoate. Reaction R04109. No gene is listed for this step.
(3) (S)-4-Amino-5-oxopentanoate => 5-Aminolevulinate. 5-Aminolevulinate <=> (S)-4-Amino-5-oxopentanoate (R02272, EC 5.4.3.8). Catalysed by glutamate-1-semialdehyde 2,1-aminomutase: BMNI_II0399, BMNI_II1050.
(4) 5-Aminolevulinate => Porphobilinogen. 2 5-Aminolevulinate <=> Porphobilinogen + 2 H2O (R00036, EC 4.2.1.24). Catalysed by porphobilinogen synthase: BMNI_I0754.
(5) Porphobilinogen => Hydroxymethylbilane. 4 Porphobilinogen + H2O <=> Hydroxymethylbilane + 4 Ammonia (R00084, EC 2.5.1.61). Catalysed by hydroxymethylbilane synthase: BMNI_I1794.
(6) Hydroxymethylbilane => Uroporphyrinogen III. Hydroxymethylbilane <=> Uroporphyrinogen III + H2O (R03165, EC 4.2.1.75). Catalysed by uroporphyrinogen-III synthase: BMNI_I1793.
(7) Uroporphyrinogen III => Coproporphyrinogen III. Uroporphyrinogen III <=> Coproporphyrinogen III + 4 CO2 (R03197, EC 4.1.1.37). Catalysed by uroporphyrinogen decarboxylase: BMNI_I1967.
(8) Coproporphyrinogen III => Protoporphyrinogen IX. Coproporphyrinogen III + Oxygen <=> Protoporphyrinogen IX + 2 CO2 + 2 H2O (R03220, EC 1.3.3.3). Catalysed by coproporphyrinogen III oxidase: BMNI_I1494. Alternatively: Coproporphyrinogen III + 2 S-Adenosyl-L-methionine <=> Protoporphyrinogen IX + 2 CO2 + 2 L-Methionine + 2 5'-Deoxyadenosine (R06895, EC 1.3.98.3). Catalysed by oxygen-independent coproporphyrinogen III oxidase: BMNI_I0656, BMNI_II1144.
(9) Protoporphyrinogen IX => Protoporphyrin. Protoporphyrinogen IX + 3 Acceptor <=> Protoporphyrin + 3 Reduced acceptor (R12605, EC 1.3.99.-). Catalysed by protoporphyrinogen IX oxidase: BMNI_I1966.
(10) Protoporphyrin => Heme. Protoporphyrin + Fe2+ <=> Heme + 2 H+ (R00310, EC 4.98.1.1). Catalysed by protoporphyrin/coproporphyrin ferrochelatase: BMNI_II0074.

Reaction sequence 11 (genes listed for only part of it):
(1) Uroporphyrinogen III => Precorrin 2. Reaction R03194 (BMNI_I0178, BMNI_I1260), as in step 1 of reaction sequence 9.
(2) Precorrin 2 => Precorrin 3A. S-Adenosyl-L-methionine + Precorrin 2 <=> S-Adenosyl-L-homocysteine + Precorrin 3A + H+ (R03948, EC 2.1.1.130). Catalysed by precorrin-2/cobalt-factor-2 C20-methyltransferase: BMNI_I1249.
(3) Precorrin 3A => Precorrin 3B. Precorrin 3A + Oxygen + NADH + H+ <=> Precorrin 3B + NAD+ + H2O (R05217, EC 1.14.13.83). Catalysed by precorrin-3B synthase: BMNI_I1247.
(4) Precorrin 3B => Precorrin 4. S-Adenosyl-L-methionine + Precorrin 3B <=> S-Adenosyl-L-homocysteine + Precorrin 4 (R05180, EC 2.1.1.131). Catalysed by precorrin-3B C17-methyltransferase / cobalt-factor III methyltransferase: BMNI_I1264; cobalt-precorrin 5A hydrolase / cobalt-factor III methyltransferase / precorrin-3B C17-methyltransferase: BMNI_I1250.
(5) Precorrin 4 => Precorrin 5. S-Adenosyl-L-methionine + Precorrin 4 <=> S-Adenosyl-L-homocysteine + Precorrin 5 (R05181, EC 2.1.1.133). Catalysed by precorrin-4/cobalt-precorrin-4 C11-methyltransferase: BMNI_I1263.
(6) Precorrin 5 => Precorrin 6X. Reaction R05219. No gene is listed for this step.
(7) Precorrin 6X => Precorrin 6Y. Precorrin 6Y + NADP+ <=> Precorrin 6X + NADPH + H+ (R05150, EC 1.3.1.54). Catalysed by precorrin-6A/cobalt-precorrin-6A reductase: BMNI_I1262.
(8) Precorrin 6Y => Precorrin 8X. 2 S-Adenosyl-L-methionine + Precorrin 6Y <=> 2 S-Adenosyl-L-homocysteine + Precorrin 8X + CO2 (R05149, EC 2.1.1.132). Catalysed by precorrin-6B C5,15-methyltransferase / cobalt-precorrin-6B C5,C15-methyltransferase: BMNI_I1246.
(9) Precorrin 8X <=> Hydrogenobyrinate (R05177, EC 5.4.99.61). Catalysed by precorrin-8X/cobalt-precorrin-8 methylmutase: BMNI_I1248.
(10) Hydrogenobyrinate => Hydrogenobyrinate a,c diamide. Hydrogenobyrinate + 2 L-Glutamine + 2 ATP + 2 H2O <=> Hydrogenobyrinate a,c diamide + 2 Orthophosphate + 2 L-Glutamate + 2 ADP (R05224, EC 6.3.5.9). Catalysed by cobyrinic acid a,c-diamide synthase: BMNI_I1259.
(11) Hydrogenobyrinate a,c diamide => Cob(II)yrinate a,c diamide. Hydrogenobyrinate a,c diamide + Cobalt ion + ATP + H2O <=> Cob(II)yrinate a,c diamide + Orthophosphate + ADP + H+ (R05227, EC 6.6.1.2). Catalysed by cobaltochelatase CobN: BMNI_I1269; cobaltochelatase CobS: BMNI_I1923; cobaltochelatase CobT: BMNI_I1922.

Reaction sequence 12 (genes listed for only part of it):
(1) Cob(II)yrinate a,c diamide => Adenosyl cobyrinate a,c diamide. 2 ATP + 2 Cob(II)yrinate a,c diamide + [Reduced NADPH---hemoprotein reductase] <=> 2 Triphosphate + 2 Adenosyl cobyrinate a,c diamide + [Oxidized NADPH---hemoprotein reductase] (R12184, EC 2.5.1.17). Catalysed by cob(I)alamin adenosyltransferase: BMNI_I1879; cob(I)alamin adenosyltransferase: BMNI_I1268.
(2) Adenosyl cobyrinate a,c diamide => Adenosyl cobyrinate hexaamide. Adenosyl cobyrinate a,c diamide + 4 L-Glutamine + 4 ATP + 4 H2O <=> Adenosyl cobyrinate hexaamide + 4 L-Glutamate + 4 Orthophosphate + 4 ADP (R05225, EC 6.3.5.10). Catalysed by adenosylcobyric acid synthase: BMNI_I1274.
(3) Adenosyl cobyrinate hexaamide => Adenosyl cobinamide. ATP + Adenosyl cobyrinate hexaamide + (R)-1-Aminopropan-2-ol <=> ADP + Orthophosphate + Adenosyl cobinamide (R07302, EC 6.3.1.10). Catalysed by cobalamin biosynthesis protein CobC: BMNI_I1258; adenosylcobinamide-phosphate synthase: BMNI_I1257.
(4) Adenosyl cobinamide => Adenosyl cobinamide phosphate. Adenosyl cobinamide + ATP <=> Adenosyl cobinamide phosphate + ADP (R05221, EC 2.7.1.156). Catalysed by adenosylcobinamide kinase / adenosylcobinamide-phosphate guanylyltransferase: BMNI_I1271. Alternatively: Adenosyl cobinamide + GTP <=> Adenosyl cobinamide phosphate + GDP (R06558, EC 2.7.1.156). Catalysed by adenosylcobinamide kinase / adenosylcobinamide-phosphate guanylyltransferase: BMNI_I1271.
  Alternative to steps 3-4: Adenosyl cobyrinate hexaamide => Adenosyl cobinamide phosphate. Adenosyl cobyrinate hexaamide + D-1-Aminopropan-2-ol O-phosphate + ATP <=> Adenosyl cobinamide phosphate + ADP + Orthophosphate (R06529, EC 6.3.1.10). Catalysed by cobalamin biosynthesis protein CobC: BMNI_I1258; adenosylcobinamide-phosphate synthase: BMNI_I1257.
(5) Adenosyl cobinamide phosphate => Adenosine-GDP-cobinamide. Adenosyl cobinamide phosphate + GTP <=> Adenosine-GDP-cobinamide + Diphosphate (R05222, EC 2.7.7.62). Catalysed by adenosylcobinamide kinase / adenosylcobinamide-phosphate guanylyltransferase: BMNI_I1271.
(6) New starting compound: Dimethylbenzimidazole => N1-(5-Phospho-alpha-D-ribosyl)-5,6-dimethylbenzimidazole. Nicotinate D-ribonucleotide + Dimethylbenzimidazole <=> Nicotinate + N1-(5-Phospho-alpha-D-ribosyl)-5,6-dimethylbenzimidazole + H+ (R04148, EC 2.4.2.21). Catalysed by nicotinate-nucleotide--dimethylbenzimidazole phosphoribosyltransferase: BMNI_I0854.
(7) N1-(5-Phospho-alpha-D-ribosyl)-5,6-dimethylbenzimidazole => alpha-Ribazole. Reaction R04594. No gene is listed for this step.
(8) Adenosine-GDP-cobinamide + alpha-Ribazole => Cobamide coenzyme. Cobamide coenzyme + GMP <=> Adenosine-GDP-cobinamide + alpha-Ribazole (R05223, EC 2.7.8.26). Catalysed by adenosylcobinamide-GDP ribazoletransferase: BMNI_I0853.

Reaction sequence 13 (genes listed for only part of it):
(1) GTP => 2,5-Diamino-6-(5-phospho-D-ribosylamino)pyrimidin-4(3H)-one. GTP + 4 H2O <=> Formate + 2,5-Diamino-6-(5-phospho-D-ribosylamino)pyrimidin-4(3H)-one + 2 Orthophosphate (R00425, EC 3.5.4.25). Catalysed by 3,4-dihydroxy 2-butanone 4-phosphate synthase / GTP cyclohydrolase II: BMNI_I0442.
(2) 2,5-Diamino-6-(5-phospho-D-ribosylamino)pyrimidin-4(3H)-one => 5-Amino-6-(5'-phosphoribosylamino)uracil. 2,5-Diamino-6-(5-phospho-D-ribosylamino)pyrimidin-4(3H)-one + H2O <=> 5-Amino-6-(5'-phosphoribosylamino)uracil + Ammonia (R03459, EC 3.5.4.26). Catalysed by diaminohydroxyphosphoribosylaminopyrimidine deaminase / 5-amino-6-(5-phosphoribosylamino)uracil reductase: BMNI_I0762.
(3) 5-Amino-6-(5'-phosphoribosylamino)uracil => 5-Amino-6-(5'-phospho-D-ribitylamino)uracil. 5-Amino-6-(5'-phospho-D-ribitylamino)uracil + NADP+ <=> 5-Amino-6-(5'-phosphoribosylamino)uracil + NADPH + H+ (R03458, EC 1.1.1.193). Catalysed by diaminohydroxyphosphoribosylaminopyrimidine deaminase / 5-amino-6-(5-phosphoribosylamino)uracil reductase: BMNI_I0762.
(4) 5-Amino-6-(5'-phospho-D-ribitylamino)uracil => 5-Amino-6-(1-D-ribitylamino)uracil. Reaction R07280. No gene is listed for this step.

Name of this pathway: Biosynthesis of cofactors - Brucella melitensis NI
KEGG pathway bmw01240
Class: Pathway map
